One subsystem of 1382927.3 (emmamglass/Bacterial_Pathogens_GENRE_Database), a genome-scale metabolic model of Helicobacter pylori oki898: 22 reactions and 25 genes.
The model file names no subsystems; reactions are grouped by the subsystem or pathway that their identifiers have in BiGG, VMH, KEGG or MetaCyc, so a group may be only a fragment of its pathway.
The model names genes by KEGG entries, such as hpyc:HPOKI112_04655. These are probably homologs, not this organism's own genes.

1. L-Cysteine:tRNA(Cys) ligase (AMP-forming), EC 6.1.1.16
   tRNA(Cys) + ATP + L-Cysteine <-> L-Cysteinyl-tRNA(Cys) + PPi + AMP + H+  (cytosol)
   Genes: hpyc:HPOKI112_04655

2. Aspartyl-tRNA synthetase, EC 6.1.1.12, 6.1.1.23
   L-Aspartate + tRNA(Asp) + ATP <-> L-Aspartyl-tRNA(Asp) + PPi + AMP + H+  (cytosol)
   Genes: hpyc:HPOKI112_03965

3. L-Threonine:tRNA(Thr) ligase (AMP-forming), EC 6.1.1.3
   L-Threonine + tRNA(Thr) + ATP <-> L-Threonyl-tRNA(Thr) + PPi + AMP + 2 H+  (cytosol)
   Genes: hpyj:HPOKI898_00915

4. Isoleucyl-tRNA synthetase, EC 6.1.1.5
   L-Isoleucine + tRNA(Ile) + ATP <-> L-Isoleucyl-tRNA(Ile) + PPi + AMP + H+  (cytosol)
   Genes: hpyj:HPOKI898_07175 or gxl:H845_2502

5. Arginyl-tRNA synthetase, EC 6.1.1.19
   L-Arginine + tRNA(Arg) + ATP <-> L-Arginyl-tRNA + PPi + AMP + H+  (cytosol)
   Genes: hpyo:HPOK113_0326

6. L-Phenylalanine:tRNA(Ala) ligase (AMP-forming), EC 6.1.1.20
   L-Phenylalanine + tRNA(Phe) + ATP <-> L-Phenylalanyl-tRNA(Phe) + PPi + AMP + H+  (cytosol)
   Genes: hpyf:HPOKI422_05550 or hpyb:HPOKI102_05520

7. L-Lysine:tRNALys ligase (AMP-forming), EC 6.1.1.6
   tRNA(Lys) + ATP + L-Lysine <-> L-Lysyl-tRNA + PPi + AMP  (cytosol)
   Genes: ahk:NCTC10172_01115 or hpyb:HPOKI102_01220

8. L-Tyrosine:tRNA(Tyr) ligase (AMP-forming), EC 6.1.1.1
   L-Tyrosine + tRNA(Tyr) + ATP <-> L-Tyrosyl-tRNA(Tyr) + PPi + AMP + H+  (cytosol)
   Genes: hpyj:HPOKI898_03165 or mbc:MYB_02065

9. Glycine:tRNA(Gly) ligase (AMP-forming), EC 6.1.1.14
   tRNA(Gly) + ATP + Glycine <-> Glycyl-tRNA(Gly) + PPi + AMP + H+  (cytosol)
   Genes: hpyb:HPOKI102_05025 or hpyb:HPOKI102_05075

10. L-Serine:tRNA(Ser) ligase (AMP-forming), EC 6.1.1.11
   tRNA(Ser) + ATP + L-Serine <-> L-Seryl-tRNA(Ser) + PPi + AMP + 2 H+  (cytosol)
   Genes: hpyo:HPOK113_1393

11. L-Proline:tRNA(Pro) ligase (AMP-forming), EC 6.1.1.15
   tRNA(Pro) + ATP + L-Proline <-> L-Prolyl-tRNA(Pro) + PPi + AMP + 2 H+  (cytosol)
   Genes: hpyf:HPOKI422_01495

12. L-Valine:tRNAVal ligase (AMP-forming), EC 6.1.1.9
   tRNA(Val) + ATP + L-Valine <-> L-Valyl-tRNA(Val) + PPi + AMP + H+  (cytosol)
   Genes: hpyj:HPOKI898_06080

13. L-Tryptophan -tRNA(Trp) ligase (AMP-forming), EC 6.1.1.2
   tRNA(Trp) + ATP + L-Tryptophan <-> L-Tryptophanyl-tRNA(Trp) + PPi + AMP + H+  (cytosol)
   Genes: hpyj:HPOKI898_06660

14. Alanine---Trna Ligase, EC 6.1.1.7
   tRNA(Ala) + ATP + L-Alanine <-> L-Alanyl-tRNA + PPi + AMP + H+  (cytosol)
   Genes: hpyj:HPOKI898_06585

15. Histidyl-tRNA synthetase, EC 6.1.1.21
   L-Histidine + tRNA(His) + ATP <-> L-Histidyl-tRNA(His) + PPi + AMP + H+  (cytosol)
   Genes: hpyj:HPOKI898_06280

16. L-Methionine:tRNAMet ligase (AMP-forming), EC 6.1.1.10
   tRNA(Met) + ATP + L-Methionine <-> PPi + AMP + H+ + L-Methionyl-tRNA  (cytosol)
   Genes: hpyf:HPOKI422_05465

17. L-Methionine:tRNAMet ligase (AMP-forming), EC 6.1.1.10
   tRNA(Met) + ATP + L-Methionine <-> L-Methionyl-tRNA + PPi + AMP + H+  (cytosol)

18. L-Leucine:tRNA(Leu) ligase (AMP-forming), EC 6.1.1.4
   tRNA(Leu) + ATP + L-Leucine <-> L-Leucyl-tRNA + PPi + AMP + H+  (cytosol)
   Genes: hpyj:HPOKI898_07940

19. L-Asparagine:tRNA(Asn) ligase (AMP-forming), EC 6.1.1.22
   ATP + L-Asparagine + tRNA(Asn) <-> Asn-tRNA(Asn) + PPi + AMP + H+  (cytosol)

20. Asp-tRNA(Asn):L-glutamine amido-ligase (ADP-forming), EC 6.3.5.6
   Asn-tRNA(Asn) + ADP + Phosphate + L-Glutamate + 2 H+ <-> Asp-tRNA(Asn) + H2O + ATP + L-Glutamine  (cytosol)
   Genes: hpyb:HPOKI102_05090 or hpyb:HPOKI102_02880 or hpyc:HPOKI112_03750

21. Glu-Trna(Gln):L-Glutamine Amido-Ligase(Adp-Forming), EC 6.3.5.7
   Glu-tRNA(Gln) + H2O + ATP + L-Glutamine <-> Gln-tRNA(Gln) + ADP + Phosphate + L-Glutamate + H+  (cytosol)
   Genes: hpyb:HPOKI102_05090 or hpyb:HPOKI102_02880 or hpyc:HPOKI112_03750

22. Glutamate-Trna Ligase (Glutamyl-Trna Synthetase) (Glurs), Putative, EC 6.1.1.24
   ATP + L-Glutamate + tRNA(Gln) <-> PPi + AMP + Glu-tRNA(Gln)  (cytosol)

Genes: hpyc:HPOKI112_04655, hpyc:HPOKI112_03965, hpyj:HPOKI898_00915, hpyj:HPOKI898_07175, gxl:H845_2502, hpyo:HPOK113_0326, hpyf:HPOKI422_05550, hpyb:HPOKI102_05520, ahk:NCTC10172_01115, hpyb:HPOKI102_01220, hpyj:HPOKI898_03165, mbc:MYB_02065, hpyb:HPOKI102_05025, hpyb:HPOKI102_05075, hpyb:HPOKI102_05090, hpyb:HPOKI102_02880, hpyc:HPOKI112_03750, hpyo:HPOK113_1393, hpyf:HPOKI422_01495, hpyj:HPOKI898_06080, hpyj:HPOKI898_06660, hpyj:HPOKI898_06585, hpyj:HPOKI898_06280, hpyf:HPOKI422_05465, hpyj:HPOKI898_07940

Subsystem: Aminoacyl-tRNA biosynthesis